One subsystem of Lactobacillus reuteri MM4-1A (opencobra/cobratoolbox), a genome-scale metabolic model of Limosilactobacillus reuteri MM4-1A: 7 reactions and 5 genes.

1. S-adenosylmethione:2-demthylmenaquinone methyltransferase (menaquinone 8)
   2-Demethylmenaquinone 8 + S-Adenosyl-L-methionine <=> S-Adenosyl-L-homocysteine + H+ + Menaquinone 8  (cytosol)
   Genes: 548485.3.peg.919

2. 2-heptaprenyl-1,4-naphthoquinone methyltransferase (EC 2.1.1.163)
   S-Adenosyl-L-methionine + Demethylphylloquinone <=> S-Adenosyl-L-homocysteine + H+ + phylloquinone  (cytosol)
   Genes: 548485.3.peg.919 or 548485.3.peg.919

3. R04987
   2-Octaprenylphenol + H+ + NADPH + O2 => 2-Octaprenyl-6-hydroxyphenol + H2O + NADP+  (cytosol)
   Genes: 548485.3.peg.1292

4. o-succinylbenzoate-CoA ligase, EC 6.2.1.26
   ATP + CoA + o-Succinylbenzoate => AMP + Diphosphate + O-Succinylbenzoyl-CoA  (cytosol)
   Genes: 548485.3.peg.1230

5. naphthoate synthase, EC 4.1.3.36
   O-Succinylbenzoyl-CoA => CoA + 1,4-Dihydroxy-2-naphthoate  (cytosol)
   Genes: 548485.3.peg.1229

6. 1,4-dihydroxy-2-naphthoate octaprenyltransferase (EC 2.5.1.74)
   1,4-Dihydroxy-2-naphthoate + Phytyl diphosphate <=> CO2 + Demethylphylloquinone + H+ + Diphosphate  (cytosol)
   Genes: 548485.3.peg.916

7. 1,4-dihydroxy-2-naphthoate octaprenyltransferase, EC 2.5.1.74
   1,4-Dihydroxy-2-naphthoate + H+ + all-trans-Octaprenyl diphosphate => 2-Demethylmenaquinol 8 + CO2 + Diphosphate  (cytosol)
   Genes: 548485.3.peg.916

Subsystem: Ubiquinone and other terpenoid-quinone biosynthesis